# Pantothenate and CoA biosynthesis - Lacinutrix sp. WUR7
KEGG pathway lacw00770
Organism: Lacinutrix sp. WUR7 (Prokaryotes > Bacteria > Bacteroidota > Lacinutrix)
Projected from a reference pathway through KEGG orthologs, so not all of it need apply to this organism.
Only part of this genome's gene assignments is listed here.
Class: Metabolism > Metabolism of cofactors and vitamins

Reactions
* 3-Methyl-2-oxobutanoic acid => 2-Dehydropantoate. 5,10-Methylenetetrahydrofolate + 3-Methyl-2-oxobutanoic acid + H2O <=> Tetrahydrofolate + 2-Dehydropantoate (R01226, EC 2.1.2.11). Catalysed by 3-methyl-2-oxobutanoate hydroxymethyltransferase: panB (FG167_16155).
* Pantetheine 4'-phosphate <=> Dephospho-CoA. ATP + Pantetheine 4'-phosphate <=> Diphosphate + Dephospho-CoA (R03035, EC 2.7.7.3). Catalysed by pantetheine-phosphate adenylyltransferase: coaD (FG167_01630).
* Pyruvate => (S)-2-Acetolactate. (S)-2-Acetolactate + CO2 <=> 2 Pyruvate (R00226, EC 2.2.1.6). Catalysed by acetolactate synthase I/II/III large subunit: ilvB (FG167_08130); acetolactate synthase I/III small subunit: ilvN (FG167_08135).
* (S)-2-Acetolactate => (R)-2,3-Dihydroxy-3-methylbutanoate. (R)-2,3-Dihydroxy-3-methylbutanoate + NADP+ <=> (S)-2-Acetolactate + NADPH + H+ (R04439, EC 1.1.1.86). Catalysed by ketol-acid reductoisomerase: ilvC (FG167_08140).
* (R)-2,3-Dihydroxy-3-methylbutanoate => 3-Methyl-2-oxobutanoic acid. (R)-2,3-Dihydroxy-3-methylbutanoate <=> 3-Methyl-2-oxobutanoic acid + H2O (R04441, EC 4.2.1.9). Catalysed by dihydroxy-acid dehydratase: ilvD (FG167_08125).

Modules complete in this genome
* Valine/isoleucine biosynthesis, pyruvate => valine / 2-oxobutanoate => isoleucine (M00019)
* Coenzyme A biosynthesis, pantothenate => CoA (M00120)
